One subsystem of Aliivibrio_sp_A10_bc56_testmultiplegenomes (TheMEMOLab/SalmonMicrobialGenomeAtlas_SMGA), a genome-scale metabolic model of an organism or community that the file does not name: 3 reactions and 3 genes.

- 2 Ferrocytochrome C + Hydrogen peroxide + 2 proton → 2 Ferricytochrome c + 2 Water in the cytosol. Cytochrome c peroxidase (EC 1.11.1.5), encoded by Aliivibrio_sp._A10_bc56__testmultiplegenomes.RAST.CDS.3801.
- Water + Diphosphate → proton + 2 hydrogenphosphate in the cytosol. Inorganic Diphosphatase (EC 3.6.1.1), encoded by Aliivibrio_sp._A10_bc56__testmultiplegenomes.RAST.CDS.3134.
- Water + triphosphate(5-) → proton + hydrogenphosphate + Diphosphate in the cytosol. Inorganic Triphosphatase (EC 3.6.1.25), encoded by Aliivibrio_sp._A10_bc56__testmultiplegenomes.RAST.CDS.727.

Subsystem: Oxidative phosphorylation